Biotin metabolism in Homo sapiens
Subsystem of blankName (saracardoso/Metabolic_Models), a genome-scale metabolic model of Homo sapiens. It holds 14 reactions and 4 genes.

- biocytin + H2O → biotin + lysine in the nucleus. MAR07662 (EC 3.5.1.12), encoded by BTD. KEGG R01077; MetaNetX MNXR106815, MNXR96331.
- biocytin + H2O → biotin + lysine in the extracellular. MAR07663 (EC 3.5.1.12), encoded by BTD. KEGG R01077; MetaNetX MNXR106815, MNXR96331.
- biocytin + H2O → biotin + lysine in the cytosol. MAR07661 (EC 3.5.1.12), encoded by BTD. KEGG R01077; MetaNetX MNXR106815, MNXR96331.
- ATP + biotin + H+ → biotinyl-5-AMP + PPi in the cytosol. MAR07668 (EC 6.3.4.9, 6.3.4.10, 6.3.4.11, 6.3.4.15), encoded by HLCS. KEGG R01074; MetaNetX MNXR96208.
- apoC-lys + biotinyl-5-AMP → AMP + apoC-lys_btn + H+ in the cytosol. MAR07670 (EC 6.3.4.9, 6.3.4.10, 6.3.4.11, 6.3.4.15), encoded by HLCS. KEGG R05145; MetaNetX MNXR109352, MNXR96332.
- apoC-lys_btn + H2O → MAM00185c + biocytin in the cytosol. MAR07671 (EC 3.4.-.-), no gene assigned. KEGG R04869; MetaNetX MNXR109178.
- MAM00185c + lysine → apoC-lys + H+ + H2O in the cytosol. MAR07669, no gene assigned. MetaNetX MNXR95887.
- apoC-lys_btn + ATP + HCO3- → ADP + carboxybiotin-carboxyl-carrier + H+ + Pi in the cytosol. MAR07672 (EC 6.3.4.14), encoded by ACACB or ACACA. KEGG R04385; MetaNetX MNXR96330. Closed in the default model.
- acetyl-CoA + carboxybiotin-carboxyl-carrier → apoC-lys_btn + malonyl-CoA in the cytosol. MAR07673 (EC 6.4.1.2), encoded by ACACB or ACACA. KEGG R04386; MetaNetX MNXR95220. Closed in the default model.
- lysine + MAM00185m → H+ + H2O + apoC-lys in the mitochondria. Apocarboxylase Formation, Mitochondrial, no gene assigned. MetaNetX MNXR95887.
- apoC-lys + biotinyl-5-AMP → AMP + H+ + apoC-lys_btn in the mitochondria. Holocarboxylase Synthestase (Biotin Protein Ligase), Mitochondrial (EC 3.5.1.12), encoded by HLCS. MetaNetX MNXR96332.
- H2O + apoC-lys_btn → MAM00185m + biocytin in the mitochondria. Proteolysis of ApoC-Lys-Biotin, Mitochondrial, no gene assigned. MetaNetX MNXR95888.
- H2O + biocytin → lysine + biotin in the mitochondria. Biotinidase (Biotin), Mitochondrial (EC 3.5.1.12), encoded by BTD. PMID 12459313, 15059618. MetaNetX MNXR96331.
- ATP + H+ + biotin → PPi + biotinyl-5-AMP in the mitochondria. Biotin-[Acetyl Coenzyme A-Carboxylase] Ligase, Mitochondrial (EC 6.3.4.15), encoded by HLCS. PMID 12459313, 7842009. MetaNetX MNXR96208.